Fatty acid activation in an organism or community that the file does not name
Subsystem of SRR9275513.asm1 (Gibbons-Lab/2021_microbiome_course_data), a genome-scale metabolic model of an organism or community that the file does not name. It holds 7 reactions and 9 genes.
The model file names no subsystems; reactions are grouped by the subsystem or pathway that their identifiers have in BiGG, VMH, KEGG or MetaCyc, so a group may be only a fragment of its pathway.

1. Fatty acid  CoA ligase  hexadecanoate (FACOAL160), EC 6.2.1.3
   ATP + Coenzyme A + Hexadecanoate (n-C16:0) → AMP + Palmitoyl-CoA (n-C16:0CoA) + Diphosphate  (cytosol)
   Genes: k141_130_24 or k141_29_6 or k141_40_4 or k141_51_102 or k141_51_213 or k141_67_39 or k141_67_91 or k141_67_96

2. Fatty acid  CoA ligase  hexadecenoate (FACOAL161)
   ATP + Coenzyme A + Hexadecenoate (n-C16:1) → AMP + Hexadecenoyl-CoA (n-C16:1CoA) + Diphosphate  (cytosol)
   Genes: k141_130_24 or k141_29_6 or k141_40_4 or k141_51_102 or k141_51_213 or k141_67_39 or k141_67_91 or k141_67_96

3. Fatty acid  CoA ligase  octadecanoate (FACOAL180), EC 6.2.1.3
   ATP + Coenzyme A + Octadecanoate (n-C18:0) → AMP + Diphosphate + Stearoyl-CoA (n-C18:0CoA)  (cytosol)
   Genes: k141_130_24 or k141_29_6 or k141_40_4 or k141_51_213 or k141_67_39 or k141_67_91 or k141_67_96

4. Fatty acid  CoA ligase  octadecenoate (FACOAL181)
   ATP + Coenzyme A + Octadecenoate (n-C18:1) → AMP + Octadecenoyl-CoA (n-C18:1CoA) + Diphosphate  (cytosol)
   Genes: k141_130_24 or k141_159_10 or k141_29_6 or k141_40_4 or k141_51_102 or k141_51_213 or k141_67_39 or k141_67_91 or k141_67_96

5. Fatty-acid--CoA ligase (FACOAL1812)
   ATP + Coenzyme A + Vaccenic acid → AMP + Diphosphate + Vaccenyl coenzyme A  (cytosol)
   Genes: k141_130_24 or k141_40_4 or k141_67_91

6. Linoleic acid:CoA ligase (AMP-forming) (FACOAL1821), EC 6.2.1.3
   ATP + Coenzyme A + Linoleic acid (all cis C18:2) n-6 → AMP + Linoleic coenzyme A + Diphosphate  (cytosol)
   Genes: k141_130_24 or k141_29_6 or k141_40_4 or k141_51_102 or k141_51_213 or k141_67_39 or k141_67_91 or k141_67_96

7. Fatty-acid--CoA ligase (octanoate) (FACOAL80), EC 6.2.1.3
   ATP + Coenzyme A + Octanoate (n-C8:0) → AMP + Octanoyl-CoA (n-C8:0CoA) + Diphosphate  (cytosol)
   Genes: k141_130_24 or k141_29_6 or k141_40_4 or k141_51_213 or k141_67_39 or k141_67_91 or k141_67_96